# Cardiolipin Biosynthesis CL(14:0/17:0/i-22:0/i-22:0) (SMP0274906)

Organism: Mus musculus
Category: Metabolite Pathway / Metabolic

## Description
Cardiolipin (CL) is an important component of the inner mitochondrial membrane where it constitutes about 20% of the total lipid composition. It is essential for the optimal function of numerous enzymes that are involved in mitochondrial energy metabolism (Wikipedia). Cardiolipin biosynthesis occurs mainly in the mitochondria, but there also exists an alternative synthesis route for CDP-diacylglycerol that takes place in the endoplasmic reticulum. This second route may supplement this pathway. All membrane-localized enzymes are coloured dark green in the image. First, dihydroxyacetone phosphate (or glycerone phosphate) from glycolysis is used by the cytosolic enzyme glycerol-3-phosphate dehydrogenase [NAD(+)] to synthesize sn-glycerol 3-phosphate. Second, the mitochondrial outer membrane enzyme glycerol-3-phosphate acyltransferase esterifies an acyl-group to the sn-1 position of sn-glycerol 3-phosphate to form 1-acyl-sn-glycerol 3-phosphate (lysophosphatidic acid or LPA). Third, the enzyme 1-acyl-sn-glycerol-3-phosphate acyltransferase converts LPA into phosphatidic acid (PA or 1,2-diacyl-sn-glycerol 3-phosphate) by esterifying an acyl-group to the sn-2 position of the glycerol backbone. PA is then transferred to the inner mitochondrial membrane to continue cardiolipin synthesis. Fourth, magnesium-dependent phosphatidate cytidylyltransferase catalyzes the conversion of PA into CDP-diacylglycerol. Fifth, CDP-diacylglycerol--glycerol-3-phosphate 3-phosphatidyltransferase synthesizes phosphatidylglycerophosphate (PGP). Sixth, phosphatidylglycerophosphatase and protein-tyrosine phosphatase dephosphorylates PGP to form phosphatidylglycerol (PG). Last, cardiolipin synthase catalyzes the synthesis of cardiolipin by transferring a phosphatidyl group from a second CDP-diacylglycerol to PG. It requires a divalent metal cation cofactor.

## References
PMID 3027100, PMID 3755721, PMID 3015943, PMID 1721057, PMID 16682971, PMID 16141072